AGORA2 Bifidobacterium longum infantis 157F NC, a genome-scale metabolic model of Bifidobacterium longum infantis 157F NC: subsystems with one or two reactions

- 4-Aminobutanal + Water + Nicotinamide adenine dinucleotide → 4-Aminobutanoate + 2 proton + Nicotinamide adenine dinucleotide - reduced in the cytosol. Aminobutyraldehyde Dehydrogenase (EC 1.2.1.-, 1.2.1.19, 1.2.1.3), encoded by 565040.3.peg.520.
- 4-Aminobutanal + Water + Nicotinamide adenine dinucleotide phosphate ⇌ 4-Aminobutanoate + 2 proton + Nicotinamide adenine dinucleotide phosphate - reduced in the cytosol. 4-Aminobutyraldehyde:nad[c]+ oxidoreductase (EC 1.2.1.3), encoded by 565040.3.peg.520.
Subsystem: Beta-alanine metabolism

- L-cysteinylglycine + Water → L-cysteine + Glycine in the cytosol. Alanyl Aminopeptidase (Cys-Gly) (EC 3.4.11.1, 3.4.11.2, 3.4.11.23, 3.4.13.-, 3.4.13.18), encoded by 565040.3.peg.1625 or 565040.3.peg.448 or 565040.3.peg.501 or 565040.3.peg.501.
Subsystem: Glutathione metabolism

- Biotinyl-5-AMP + Diphosphate → ATP + Biotin + proton in the cytosol. biotin-[acetyl-CoA-carboxylase] ligase, irreversible (EC 6.2.1.11, 6.3.4.9, 6.3.4.10, 6.3.4.11, 6.3.4.15), encoded by 565040.3.peg.1849.
- Holocarboxylase (biotin covalent bound to Lys residue of apoC) + ATP + Bicarbonate → ADP + Carboxybiotin-carboxyl-carrier protein + proton + hydrogenphosphate in the cytosol. biotin-carboxyl-carrier-protein:carbon-dioxide ligase (ADP-forming), encoded by 565040.3.peg.1847 and 565040.3.peg.1849.
Subsystem: Biotin metabolism

- 2-Carboxy-2,5-dihydro-5-oxofuran-2-acetate + proton → 5-Oxo-4,5-dihydrofuran-2-acetate + Carbon dioxide in the cytosol. 4-carboxymuconolactone decarboxylase (EC 4.1.1.44), encoded by 565040.3.peg.574.
Subsystem: Benzoate degradation

- Coproporphyrinogen III + 2 proton + O2 → 2 Carbon dioxide + 2 Water + Protoporphyrinogen IX in the cytosol. Coproporphyrinogen Oxidase (O2 Required) (EC 1.3.3.3), encoded by 565040.3.peg.921.
Subsystem: Heme synthesis

- Dimethylallyl diphosphate + Isopentenyl diphosphate → Geranyl diphosphate + Diphosphate in the cytosol. Dimethylallyltranstransferase (EC 2.5.1.1), no gene assigned.
- Geranyl diphosphate + Isopentenyl diphosphate → Farnesyl diphosphate + Diphosphate in the cytosol. Geranyltranstransferase (EC 2.5.1.10), no gene assigned.
Subsystem: Cholesterol metabolism

- dTTP + D-Glucose 1-phosphate + proton → dTDP-glucose(2-) + Diphosphate in the cytosol. Glucose-1-Phosphate Thymidylyltransferase (EC 2.7.7.24), encoded by 565040.3.peg.1917.
- dTDP-glucose(2-) → dTDP-4-dehydro-6-deoxy-alpha-D-glucose(2-) + Water in the cytosol. DTDPglucose 4, 6-Dehydratase (EC 4.2.1.46), encoded by 565040.3.peg.1919.
Subsystem: Nucleotide sugar metabolism

- Water + Lactulose → D-Fructose + D-Galactose in the cytosol. B-galactosidase (Lactulose), encoded by 565040.3.362_16.peg or 565040.3.472_16.peg or 565040.3.679_12.peg.
Subsystem: Heparan sulfate degradation

- hydrogenphosphate + Sucrose ⇌ D-Fructose + D-Glucose 1-phosphate in the cytosol. Glucosyltransferase IV, reversible (EC 2.4.1.-), encoded by 565040.3.peg.100.
- dTDP-4-dehydro-6-deoxy-L-mannose(2-) + proton + Nicotinamide adenine dinucleotide phosphate - reduced ⇌ dTDP-L-rhamnose + Nicotinamide adenine dinucleotide phosphate in the cytosol. dTDP-4-dehydrorhamnose reductase, reversible (EC 1.1.1.133), encoded by 565040.3.peg.1918.
Subsystem: Lipopolysaccharide biosynthesis

- ATP + L-glutamate + tRNA (Glu) → AMP + L-Glutamyl-tRNA(Glu) + Diphosphate in the cytosol. Glutamyl-tRNA synthetase (EC 6.1.1.17), encoded by 565040.3.peg.161.
Subsystem: tRNA Charging

- GTP + Water → 7,8-dihydroneopterin 3-triphosphate(4-) + Formate + proton in the cytosol. GTP Cyclohydrolase I (EC 3.5.4.16), encoded by 565040.3.1685_1.peg.
Subsystem: Tetrahydrobiopterin metabolism

- Carbon dioxide + Water ⇌ proton + Bicarbonate in the cytosol. Carboxylic Acid Dissociation (EC 4.2.1.1), encoded by 565040.3.peg.24.
Subsystem: Miscellaneous

- Water + selenomethionine ⇌ 2-Oxobutanoate + Methaneselenol + Ammonium in the cytosol. Cystathionine Gamma-Lyase (EC 4.4.1.1), encoded by 565040.3.1447.peg.
Subsystem: Selenoamino acid metabolism

- Water + Diphosphate → proton + 2 hydrogenphosphate in the cytosol. Inorganic Diphosphatase (EC 3.6.1.1), encoded by 565040.3.peg.236.
Subsystem: Oxidative phosphorylation

- ATP + Lipoate ⇌ lipoyl-AMP(1-) + Diphosphate in the cytosol. RE1944 (EC 2.3.1.65), encoded by 565040.3.peg.417.
Subsystem: Lipoate metabolism

- Hydrogen peroxide + Reduced thioredoxin → 2 Water + Oxidized thioredoxin in the cytosol. hydrogen peroxide reductase (thioredoxin) (EC 1.11.1.7), encoded by 565040.3.peg.409.
Subsystem: ROS detoxification

- Water + Peptide-L-methionine + Oxidized thioredoxin ⇌ Peptide-L-methionine (R)-S-oxide + Reduced thioredoxin in the cytosol. Peptide-methionine thioredoxin-disulfide S-oxidoreductase, encoded by 565040.3.peg.67.
Subsystem: Others

- proton + Nicotinamide adenine dinucleotide phosphate - reduced + Oxidized thioredoxin ⇌ Nicotinamide adenine dinucleotide phosphate + Reduced thioredoxin in the cytosol. Thioredoxin reductase (EC 1.8.1.9), encoded by 565040.3.peg.2026.
Subsystem: Sulfur metabolism